One subsystem of Leaf41 (apachecolab/GEM-Generation-Pipeline), a genome-scale metabolic model of an organism or community that the file does not name: 5 reactions and 1 gene.

- Gly asn L + H_2O ⇌ L-Asparagine + Glycine in the cytosol. Aminopeptidase, encoded by WP_056851112.1.
- Gly glu L + H_2O ⇌ L-Glutamate + Glycine in the cytosol. Aminopeptidase, encoded by WP_056851112.1.
- Ala L glu L + H_2O ⇌ L-Alanine + L-Glutamate in the cytosol. Aminopeptidase, encoded by WP_056851112.1.
- Ala L asp L + H_2O ⇌ L-Alanine + L-Aspartate in the cytosol. Aminopeptidase, encoded by WP_056851112.1.
- H_2O + H+ + Met L ala L C8H16N2O3S ⇌ L-Alanine + L-Methionine in the cytosol. Aminopeptidase, encoded by WP_056851112.1.

Subsystem: Peptide metabolism